One subsystem of AGORA2 Acinetobacter baumannii IS 143, a genome-scale metabolic model of Acinetobacter baumannii IS 143, version 2.01: 14 reactions and 17 genes.

- Formamide + Water -> Formate + Ammonium in the cytosol. formamidase (EC 3.5.1.49), no gene assigned.
- Formate + Nicotinamide adenine dinucleotide -> Carbon dioxide + Nicotinamide adenine dinucleotide - reduced in the cytosol. Formate Dehydrogenase (EC 1.2.1.2), encoded by ACINIS143_RS20235 or ACINIS143_RS20230. Rhea 15988; KEGG R00519; MetaNetX MNXR99475.
- Oxidized ferredoxin + 2 L-glutamate <-> 2-Oxoglutarate + Reduced ferredoxin + L-glutamine in the cytosol. glu-L[c]:ferredoxin oxidoreductase (transaminating) (EC 1.4.7.1), encoded by 903911.3.740_5.peg. MetaNetX MNXR35431.
- Coenzyme A + proton + L-malate <-> Acetyl-CoA + glyoxylate + Water in the cytosol. Glyoxylate synthase, reversible (EC 2.3.3.9), encoded by 903911.3.2331_45.peg. MetaNetX MNXR3388.
- glyoxylate + Water + Nicotinamide adenine dinucleotide -> 2 proton + Nicotinamide adenine dinucleotide - reduced + oxalate(2-) in the cytosol. Glyoxylate Oxidase, encoded by ACINIS143_RS11980 or ACINIS143_RS22885 or ACINIS143_RS21850 or ACINIS143_RS08360 or ACINIS143_RS23120 or ACINIS143_RS09625 or ACINIS143_RS17620. MetaNetX MNXR100304.
- glyoxylate + proton + Nicotinamide adenine dinucleotide - reduced -> glycolate + Nicotinamide adenine dinucleotide in the cytosol. Glycolate dehydrogenase (NAD) (EC 1.1.1.26), encoded by ACINIS143_RS07630 and ACINIS143_RS07630. MetaNetX MNXR2759.
- glyoxylate + proton + Nicotinamide adenine dinucleotide phosphate - reduced -> glycolate + Nicotinamide adenine dinucleotide phosphate in the cytosol. Glycolate Dehydrogenase (NADP) (EC 1.1.1.79), encoded by ACINIS143_RS07630 and ACINIS143_RS07630. Rhea 10995; KEGG R00465; MetaNetX MNXR100332.
- 3-hydroxypyruvate <-> 2-Hydroxy-3-oxopropanoate in the cytosol. hydroxypyruvate isomerase (EC 5.3.1.22), encoded by ACINIS143_RS18190. MetaNetX MNXR3014.
- 2-Hydroxy-3-oxopropanoate + proton + Nicotinamide adenine dinucleotide - reduced -> D-glycerate + Nicotinamide adenine dinucleotide in the cytosol. tartronate semialdehyde reductase irreversible, encoded by ACINIS143_RS13625.
- proton + L-tartrate <-> Carbon dioxide + D-glycerate in the cytosol. (R,R)-tartrate carboxy-lyase (D-glycerate-forming) (EC 4.1.1.73), encoded by ACINIS143_RS09950 and ACINIS143_RS09950. MetaNetX MNXR93735.
- 2-Hydroxy-3-oxopropanoate + proton + Nicotinamide adenine dinucleotide phosphate - reduced <-> D-glycerate + Nicotinamide adenine dinucleotide phosphate in the cytosol. tartronate semialdehyde reductase, NADP (EC 1.1.1.60), encoded by ACINIS143_RS13625. MetaNetX MNXR6034.
- 2-phosphonatoglycolate(3-) + Water -> glycolate + hydrogenphosphate in the cytosol. Phosphoglycolate Phosphatase (EC 3.1.3.18), encoded by ACINIS143_RS14015 or ACINIS143_RS10075. MetaNetX MNXR4193.
- Nicotinamide adenine dinucleotide + L-tartrate <-> proton + Nicotinamide adenine dinucleotide - reduced + Oxaloglycolate in the cytosol. tartrate dehydrogenase (EC 1.1.1.93), encoded by ACINIS143_RS09950 and ACINIS143_RS09950. MetaNetX MNXR93883.
- Nicotinamide adenine dinucleotide + meso-Tartrate <-> proton + Nicotinamide adenine dinucleotide - reduced + Oxaloglycolate in the cytosol. meso-Tartaric acid:NAD+ oxidoreductase (EC 1.1.1.93), encoded by ACINIS143_RS09950 and ACINIS143_RS09950. MetaNetX MNXR7120.

Subsystem: Glyoxylate and dicarboxylate metabolism